One subsystem of Lactobacillus equicursoris DSM 19284 = JCM 14600 = CIP 110162 (Tjmoutinho/Lactobacillus), a genome-scale metabolic model of Lactobacillus equicursoris DSM 19284 = JCM 14600 = CIP 110162: 4 reactions and 3 genes.
The model file names no subsystems; reactions are grouped by the subsystem or pathway that their identifiers have in BiGG, VMH, KEGG or MetaCyc, so a group may be only a fragment of its pathway.

1. rxn04779, EC 3.5.4.-
   H2O + H+ + Cyromazine ⇌ NH3 + N-Cyclopropylammeline  (cytosol)
   Genes: 1293597_._3_._peg_._1968

2. rxn04780, EC 3.5.4.-
   H2O + H+ + N-Cyclopropylammeline ⇌ NH3 + N-Cyclopropylammelide  (cytosol)
   Genes: 1293597_._3_._peg_._1968

3. rxn04781, EC 3.5.4.-
   H2O + H+ + N-Cyclopropylammelide ⇌ Cyanuric acid + Cyclopropylamine  (cytosol)
   Genes: 1293597_._3_._peg_._1968

4. biuret amidohydrolase, EC 3.5.1.84
   H2O + Biuret ⇌ NH3 + Allophanate  (cytosol)
   Genes: 1293597_._3_._peg_._1249 or 1293597_._3_._peg_._2603

Genes: 1293597_._3_._peg_._1968, 1293597_._3_._peg_._1249, 1293597_._3_._peg_._2603

Subsystem: Atrazine degradation